Model Exported from COBRA Toolbox (pwendering/COMMIT): Transport (part 1 of 2)
Organism: an organism or community that the file does not name
297 reactions and 288 genes.
The model file names no subsystems; reactions are grouped by the subsystem or pathway that their identifiers have in BiGG, VMH, KEGG or MetaCyc, so a group may be only a fragment of its pathway.

reaction | equation | compartment | EC | gene rule | PMID
MNXR124377_e_r | H+ [extracellular space] + MNXM95120 [extracellular space] -> H+ [cytosol] + iron atom [cytosol] | several | - | - | -
MNXR94675_e | 1,2-Diacyl-sn-glycerol (didodecanoyl, n-C12:0) [extracellular space] -> 1,2-Diacyl-sn-glycerol (didodecanoyl, n-C12:0) [cytosol] | several | - | - | -
MNXR94676_e | 1,2-Diacyl-sn-glycerol (ditetradecanoyl, n-C14:0) [extracellular space] -> 1,2-Diacyl-sn-glycerol (ditetradecanoyl, n-C14:0) [cytosol] | several | - | - | -
MNXR94677_e | 1,2-Diacyl-sn-glycerol (ditetradec-7-enoyl, n-C14:1) [extracellular space] -> 1,2-Diacyl-sn-glycerol (ditetradec-7-enoyl, n-C14:1) [cytosol] | several | - | - | -
MNXR94678_e | 1,2-Diacyl-sn-glycerol (dihexadecanoyl, n-C16:0) [extracellular space] -> 1,2-Diacyl-sn-glycerol (dihexadecanoyl, n-C16:0) [cytosol] | several | - | - | -
MNXR94679_e | 1,2-Diacyl-sn-glycerol (dihexadec-9-enoyl, n-C16:1) [extracellular space] -> 1,2-Diacyl-sn-glycerol (dihexadec-9-enoyl, n-C16:1) [cytosol] | several | - | - | -
MNXR94680_e | 1,2-Diacyl-sn-glycerol (dioctadecanoyl, n-C18:0) [extracellular space] -> 1,2-Diacyl-sn-glycerol (dioctadecanoyl, n-C18:0) [cytosol] | several | - | - | -
MNXR94681_e | 1,2-Diacyl-sn-glycerol (dioctadec-11-enoyl, n-C18:1) [extracellular space] -> 1,2-Diacyl-sn-glycerol (dioctadec-11-enoyl, n-C18:1) [cytosol] | several | - | - | -
MNXR94750_e | 2-Acyl-sn-glycero-3-phosphoethanolamine (n-C12:0) [extracellular space] -> 2-Acyl-sn-glycero-3-phosphoethanolamine (n-C12:0) [cytosol] | several | - | - | -
MNXR94751_e | 2-Acyl-sn-glycero-3-phosphoethanolamine (n-C14:0) [extracellular space] -> 2-Acyl-sn-glycero-3-phosphoethanolamine (n-C14:0) [cytosol] | several | - | - | -
MNXR94752_e | 2-Acyl-sn-glycero-3-phosphoethanolamine (n-C14:1) [extracellular space] -> 2-Acyl-sn-glycero-3-phosphoethanolamine (n-C14:1) [cytosol] | several | - | - | -
MNXR94753_e | 2-Acyl-sn-glycero-3-phosphoethanolamine (n-C16:0) [extracellular space] -> 2-Acyl-sn-glycero-3-phosphoethanolamine (n-C16:0) [cytosol] | several | - | Soil796|Soil796.peg.2596 | -
MNXR94754_e | 2-Acyl-sn-glycero-3-phosphoethanolamine (n-C16:1) [extracellular space] -> 2-Acyl-sn-glycero-3-phosphoethanolamine (n-C16:1) [cytosol] | several | - | Soil796|Soil796.peg.2596 | -
MNXR94755_e | 2-Acyl-sn-glycero-3-phosphoethanolamine (n-C18:0) [extracellular space] -> 2-Acyl-sn-glycero-3-phosphoethanolamine (n-C18:0) [cytosol] | several | - | Soil796|Soil796.peg.2596 | -
MNXR94756_e | 2-Acyl-sn-glycero-3-phosphoethanolamine (n-C18:1) [extracellular space] -> 2-Acyl-sn-glycero-3-phosphoethanolamine (n-C18:1) [cytosol] | several | - | Soil796|Soil796.peg.2596 | -
MNXR94764_e | 2-Acyl-sn-glycero-3-phosphoglycerol (n-C12:0) [extracellular space] -> 2-Acyl-sn-glycero-3-phosphoglycerol (n-C12:0) [cytosol] | several | - | - | -
MNXR94765_e | 2-Acyl-sn-glycero-3-phosphoglycerol (n-C14:0) [extracellular space] -> 2-Acyl-sn-glycero-3-phosphoglycerol (n-C14:0) [cytosol] | several | - | - | -
MNXR94766_e | 2-Acyl-sn-glycero-3-phosphoglycerol (n-C14:1) [extracellular space] -> 2-Acyl-sn-glycero-3-phosphoglycerol (n-C14:1) [cytosol] | several | - | - | -
MNXR94767_e | 2-Acyl-sn-glycero-3-phosphoglycerol (n-C16:0) [extracellular space] -> 2-Acyl-sn-glycero-3-phosphoglycerol (n-C16:0) [cytosol] | several | - | Soil796|Soil796.peg.2596 | -
MNXR94768_e | 2-Acyl-sn-glycero-3-phosphoglycerol (n-C16:1) [extracellular space] -> 2-Acyl-sn-glycero-3-phosphoglycerol (n-C16:1) [cytosol] | several | - | Soil796|Soil796.peg.2596 | -
MNXR94769_e | 2-Acyl-sn-glycero-3-phosphoglycerol (n-C18:0) [extracellular space] -> 2-Acyl-sn-glycero-3-phosphoglycerol (n-C18:0) [cytosol] | several | - | Soil796|Soil796.peg.2596 | -
MNXR94770_e | 2-Acyl-sn-glycero-3-phosphoglycerol (n-C18:1) [extracellular space] -> 2-Acyl-sn-glycero-3-phosphoglycerol (n-C18:1) [cytosol] | several | - | Soil796|Soil796.peg.2596 | -
MNXR95549_e | H+ [extracellular space] + N-Acetyl-D-glucosamine(anhydrous)N-Acetylmuramyl-tetrapeptide [extracellular space] -> H+ [cytosol] + N-Acetyl-D-glucosamine(anhydrous)N-Acetylmuramyl-tetrapeptide [cytosol] | several | - | - | -
MNXR96065_e | H2O [cytosol] + ATP [cytosol] + L-Asparagine [extracellular space] -> H+ [cytosol] + L-Asparagine [cytosol] + ADP [cytosol] + Phosphate [cytosol] | several | - | Soil796|Soil796.peg.3066 | -
MNXR96072_e | H2O [cytosol] + ATP [cytosol] + Arsenite [cytosol] -> H+ [cytosol] + ADP [cytosol] + Phosphate [cytosol] + Arsenite [extracellular space] | several | - | Soil796|Soil796.peg.1360 | -
MNXR96073_c | Arsenite [cytosol] <-> Arsenite [extracellular space] | several | - | Soil796|Soil796.peg.3832 | -
MNXR96136_e | ADP [cytosol] + Phosphate [cytosol] + 4 H+ [extracellular space] -> 3 H+ [cytosol] + H2O [cytosol] + ATP [cytosol] | several | - | - | -
MNXR96353_e | H+ [extracellular space] + Butyrate (n-C4:0) [extracellular space] <-> H+ [cytosol] + Butyrate (n-C4:0) [cytosol] | several | - | Soil796|Soil796.peg.2114 or Soil796|Soil796.peg.2233 | -
MNXR96354_e | Butyrate (n-C4:0) [extracellular space] + Sodium [extracellular space] -> Butyrate (n-C4:0) [cytosol] + Sodium [cytosol] | several | - | - | -
MNXR96370_e | Benzoate [extracellular space] <-> Benzoate [cytosol] | several | - | Soil796|Soil796.peg.2556 or Soil796|Soil796.peg.4140 or (Soil796|Soil796.peg.2556 and Soil796|Soil796.peg.3789) | -
MNXR96371_e | H+ [extracellular space] + Benzoate [extracellular space] -> H+ [cytosol] + Benzoate [cytosol] | several | - | Soil796|Soil796.peg.2556 | -
MNXR96691_e | H2O [cytosol] + ATP [cytosol] + Choline [extracellular space] -> H+ [cytosol] + ADP [cytosol] + Phosphate [cytosol] + Choline [cytosol] | several | - | Soil796|Soil796.peg.4705 | -
MNXR96692_c | H+ [extracellular space] + Choline [extracellular space] <-> H+ [cytosol] + Choline [cytosol] | several | - | Soil796|Soil796.peg.346 or Soil796|Soil796.peg.1042 | -
MNXR96810_e | CO2 [extracellular space] <-> CO2 [cytosol] | several | - | Soil796|Soil796.peg.1881 and Soil796|Soil796.peg.1882 and Soil796|Soil796.peg.4187 | -
MNXR96863_e | Carbon monoxide [cytosol] <-> Carbon monoxide [extracellular space] | several | - | - | -
MNXR96905_e | H2O [cytosol] + ATP [cytosol] + L-Carnitine [extracellular space] -> H+ [cytosol] + L-Carnitine [cytosol] + ADP [cytosol] + Phosphate [cytosol] | several | - | Soil796|Soil796.peg.2953 | -
MNXR96907_e | H+ [extracellular space] + L-Carnitine [extracellular space] <-> H+ [cytosol] + L-Carnitine [cytosol] | several | - | Soil796|Soil796.peg.1774 or Soil796|Soil796.peg.3144 | -
MNXR96902_e | H2O [cytosol] + ATP [cytosol] + D-Carnitine [extracellular space] -> H+ [cytosol] + D-Carnitine [cytosol] + ADP [cytosol] + Phosphate [cytosol] | several | - | Soil796|Soil796.peg.3240 | -
MNXR96903_e | H+ [extracellular space] + D-Carnitine [extracellular space] <-> H+ [cytosol] + D-Carnitine [cytosol] | several | - | - | -
MNXR138185_e | H2O [cytosol] + ATP [cytosol] + Crotonobetaine [extracellular space] -> H+ [cytosol] + ADP [cytosol] + Phosphate [cytosol] + Crotonobetaine [cytosol] | several | - | Soil796|Soil796.peg.1419 or Soil796|Soil796.peg.2553 or Soil796|Soil796.peg.4050 or Soil796|Soil796.peg.5087 or Soil796|Soil796.peg.5124 or Soil796|Soil796.peg.5134 | -
MNXR138186_e | H+ [extracellular space] + Crotonobetaine [extracellular space] <-> H+ [cytosol] + Crotonobetaine [cytosol] | several | - | Soil796|Soil796.peg.4691 | -
MNXR97037_e | 2 H+ [cytosol] + Menaquinol 7 [cytosol] + 0.5 O2 [cytosol] -> Menaquinone 7 [cytosol] + H2O [cytosol] + 2 H+ [extracellular space] | several | - | Soil796|Soil796.peg.4039 | -
MNXR97031_e | 2 H+ [cytosol] + Ubiquinol-8 [cytosol] + 0.5 O2 [cytosol] -> H2O [cytosol] + Ubiquinone-8 [cytosol] + 2 H+ [extracellular space] | several | - | Soil796|Soil796.peg.2338 or Soil796|Soil796.peg.4707 | -
MNXR99144_e | CoA [cytosol] + ATP [cytosol] + H+ [extracellular space] + Dodecanoate (n-C12:0) [extracellular space] -> H+ [cytosol] + Diphosphate [cytosol] + AMP [cytosol] + Dodecanoyl-CoA (n-C12:0CoA) [cytosol] | several | - | Soil796|Soil796.peg.1110 or Soil796|Soil796.peg.2301 or Soil796|Soil796.peg.3379 or Soil796|Soil796.peg.4719 or Soil796|Soil796.peg.4908 or Soil796|Soil796.peg.7 or Soil796|Soil796.peg.968 | -
MNXR99147_e | CoA [cytosol] + ATP [cytosol] + H+ [extracellular space] + Tetradecanoate (n-C14:0) [extracellular space] -> H+ [cytosol] + Diphosphate [cytosol] + AMP [cytosol] + Tetradecanoyl-CoA (n-C14:0CoA) [cytosol] | several | - | Soil796|Soil796.peg.1110 or Soil796|Soil796.peg.2301 or Soil796|Soil796.peg.3379 or Soil796|Soil796.peg.7 | -
MNXR99149_e | CoA [cytosol] + ATP [cytosol] + H+ [extracellular space] + Tetradecenoate (n-C14:1) [extracellular space] -> H+ [cytosol] + Diphosphate [cytosol] + AMP [cytosol] + Tetradecenoyl-CoA (n-C14:1CoA) [cytosol] | several | - | Soil796|Soil796.peg.2025 or Soil796|Soil796.peg.2555 or Soil796|Soil796.peg.2657 or Soil796|Soil796.peg.3507 or Soil796|Soil796.peg.3556 or Soil796|Soil796.peg.445 or Soil796|Soil796.peg.5131 or Soil796|Soil796.peg.7 or Soil796|Soil796.peg.968 | -
MNXR99155_e | CoA [cytosol] + ATP [cytosol] + H+ [extracellular space] + Hexadecanoate (n-C16:0) [extracellular space] -> H+ [cytosol] + Diphosphate [cytosol] + AMP [cytosol] + Palmitoyl-CoA (n-C16:0CoA) [cytosol] | several | - | Soil796|Soil796.peg.2025 or Soil796|Soil796.peg.2555 or Soil796|Soil796.peg.2657 or Soil796|Soil796.peg.3507 or Soil796|Soil796.peg.3556 or Soil796|Soil796.peg.445 or Soil796|Soil796.peg.5131 or Soil796|Soil796.peg.7 or Soil796|Soil796.peg.968 | -
MNXR99158_e | CoA [cytosol] + ATP [cytosol] + H+ [extracellular space] + Hexadecenoate (n-C16:1) [extracellular space] -> H+ [cytosol] + Diphosphate [cytosol] + AMP [cytosol] + Hexadecenoyl-CoA (n-C16:1CoA) [cytosol] | several | - | Soil796|Soil796.peg.2025 or Soil796|Soil796.peg.2555 or Soil796|Soil796.peg.2657 or Soil796|Soil796.peg.3507 or Soil796|Soil796.peg.3556 or Soil796|Soil796.peg.445 or Soil796|Soil796.peg.5131 or Soil796|Soil796.peg.7 or Soil796|Soil796.peg.968 | -
MNXR99167_e | CoA [cytosol] + ATP [cytosol] + H+ [extracellular space] + Octadecanoate (n-C18:0) [extracellular space] -> H+ [cytosol] + Diphosphate [cytosol] + AMP [cytosol] + Stearoyl-CoA (n-C18:0CoA) [cytosol] | several | - | Soil796|Soil796.peg.1593 or Soil796|Soil796.peg.2025 or Soil796|Soil796.peg.2040 or Soil796|Soil796.peg.2555 or Soil796|Soil796.peg.2657 or Soil796|Soil796.peg.3507 or Soil796|Soil796.peg.3556 or Soil796|Soil796.peg.445 or Soil796|Soil796.peg.5131 or Soil796|Soil796.peg.7 or Soil796|Soil796.peg.968 | -
MNXR99173_e | CoA [cytosol] + ATP [cytosol] + H+ [extracellular space] + Octadecenoate (n-C18:1) [extracellular space] -> H+ [cytosol] + Diphosphate [cytosol] + AMP [cytosol] + Octadecenoyl-CoA (n-C18:1CoA) [cytosol] | several | - | Soil796|Soil796.peg.2393 | -
MNXR99204_e | CoA [cytosol] + ATP [cytosol] + H+ [extracellular space] + Hexanoate (n-C6:0) [extracellular space] -> H+ [cytosol] + Diphosphate [cytosol] + AMP [cytosol] + Hexanoyl-CoA (n-C6:0CoA) [cytosol] | several | - | none (spontaneous) | -
MNXR100299_e | H2O [cytosol] + ATP [cytosol] + L-Glutamate [extracellular space] -> H+ [cytosol] + ADP [cytosol] + L-Glutamate [cytosol] + Phosphate [cytosol] | several | - | Soil796|Soil796.peg.1068 or Soil796|Soil796.peg.3350 | -
MNXR100300_e | H+ [extracellular space] + L-Glutamate [extracellular space] <-> H+ [cytosol] + L-Glutamate [cytosol] | several | - | - | -
MNXR100285_e | Sodium [extracellular space] + L-Glutamate [extracellular space] -> Sodium [cytosol] + L-Glutamate [cytosol] | several | - | Soil796|Soil796.peg.610 | -
MNXR100320_e | H2O [cytosol] + ATP [cytosol] + Glycerol 3-phosphate [extracellular space] -> H+ [cytosol] + Glycerol 3-phosphate [cytosol] + ADP [cytosol] + Phosphate [cytosol] | several | - | Soil796|Soil796.peg.160 | -
MNXR100343_e | Glycerol [cytosol] <-> Glycerol [extracellular space] | several | - | Soil796|Soil796.peg.3835 | -
MNXR98641_e | H2O [extracellular space] <-> H2O [cytosol] | several | - | Soil796|Soil796.peg.5132 | -
MNXR100583_e | H+ [extracellular space] + Hexadecanoate (n-C16:0) [extracellular space] -> H+ [cytosol] + Hexadecanoate (n-C16:0) [cytosol] | several | - | Soil796|Soil796.peg.2077 and Soil796|Soil796.peg.3278 | -
MNXR100622_e | H+ [extracellular space] + Hexanoate (n-C6:0) [extracellular space] <-> H+ [cytosol] + Hexanoate (n-C6:0) [cytosol] | several | - | Soil796|Soil796.peg.3066 or Soil796|Soil796.peg.3715 or (Soil796|Soil796.peg.1797 and Soil796|Soil796.peg.4524) or (Soil796|Soil796.peg.1093 and Soil796|Soil796.peg.1094 and Soil796|Soil796.peg.1095 and Soil796|Soil796.peg.1097) | -
MNXR100644_e | H2O [cytosol] + ATP [cytosol] + L-Histidine [extracellular space] -> H+ [cytosol] + L-Histidine [cytosol] + ADP [cytosol] + Phosphate [cytosol] | several | - | Soil796|Soil796.peg.1295 | -
MNXR100645_e | H+ [extracellular space] + L-Histidine [extracellular space] <-> H+ [cytosol] + L-Histidine [cytosol] | several | - | Soil796|Soil796.peg.1415 | -
MNXR100821_e | H2O [cytosol] + ATP [cytosol] + L-Isoleucine [extracellular space] -> H+ [cytosol] + L-Isoleucine [cytosol] + ADP [cytosol] + Phosphate [cytosol] | several | - | Soil796|Soil796.peg.2681 | -
MNXR100822_e | H+ [extracellular space] + L-Isoleucine [extracellular space] <-> H+ [cytosol] + L-Isoleucine [cytosol] | several | - | Soil796|Soil796.peg.469 | -
MNXR100846_e | H2O [cytosol] + ATP [cytosol] + Myo-Inositol [extracellular space] -> H+ [cytosol] + Myo-Inositol [cytosol] + ADP [cytosol] + Phosphate [cytosol] | several | - | Soil796|Soil796.peg.1107 or Soil796|Soil796.peg.1533 | -
MNXR100841_e | H+ [extracellular space] + Myo-Inositol [extracellular space] <-> H+ [cytosol] + Myo-Inositol [cytosol] | several | - | Soil796|Soil796.peg.755 | -
MNXR101054_e | H2O [cytosol] + ATP [cytosol] + L-Leucine [extracellular space] -> H+ [cytosol] + L-Leucine [cytosol] + ADP [cytosol] + Phosphate [cytosol] | several | - | - | -
MNXR101055_e | H+ [extracellular space] + L-Leucine [extracellular space] <-> H+ [cytosol] + L-Leucine [cytosol] | several | - | Soil796|Soil796.peg.2193 | -
MNXR101731_e | 2 Undecaprenyl-diphospho-N-acetylmuramoyl-(N-acetylglucosamine)-L-ala-D-glu-meso-2,6-diaminopimeloyl-D-ala-D-ala [cytosol] -> 2 H+ [cytosol] + 2 Undecaprenyl diphosphate [cytosol] + Two linked disacharide pentapeptide murein units (uncrosslinked, middle of chain) [extracellular space] | several | - | Soil796|Soil796.peg.2665 | -
MNXR101732_e | Two linked disacharide pentapeptide murein units (uncrosslinked, middle of chain) [extracellular space] + Undecaprenyl-diphospho-N-acetylmuramoyl-(N-acetylglucosamine)-L-ala-D-glu-meso-2,6-diaminopimeloyl-D-ala-D-ala [cytosol] -> H+ [cytosol] + Undecaprenyl diphosphate [cytosol] + Three linked disacharide pentapeptide murein units (uncrosslinked, middle of chain) [extracellular space] | several | - | Soil796|Soil796.peg.3308 | -
MNXR101802_e | H2O [cytosol] + Sodium [cytosol] + ATP [cytosol] -> H+ [cytosol] + ADP [cytosol] + Phosphate [cytosol] + Sodium [extracellular space] | several | - | Soil796|Soil796.peg.3331 or (Soil796|Soil796.peg.3251 and Soil796|Soil796.peg.3252 and Soil796|Soil796.peg.3253 and Soil796|Soil796.peg.3254 and Soil796|Soil796.peg.3255 and Soil796|Soil796.peg.3256 and Soil796|Soil796.peg.3257 and Soil796|Soil796.peg.3259 and Soil796|Soil796.peg.3260 and Soil796|Soil796.peg.3261 and Soil796|Soil796.peg.3262 and Soil796|Soil796.peg.3263 and Soil796|Soil796.peg.3264) | -
MNXR101877_e | 3 H+ [cytosol] + NADH [cytosol] + Ubiquinone [cytosol] -> Ubiquinol [cytosol] + NAD+ [cytosol] + 2 H+ [extracellular space] | several | - | Soil796|Soil796.peg.3832 | -
MNXR101803_e | Sodium [cytosol] + H+ [extracellular space] -> H+ [cytosol] + Sodium [extracellular space] | several | - | none (spontaneous) | -
MNXR101950_e | Ammonium [extracellular space] <-> Ammonium [cytosol] | several | - | - | -
MNXR101991_e | H2O [cytosol] + ATP [cytosol] + Nitrate [extracellular space] -> H+ [cytosol] + Nitrate [cytosol] + ADP [cytosol] + Phosphate [cytosol] | several | - | Soil796|Soil796.peg.1613 | -
MNXR101986_e | 2 H+ [cytosol] + Ubiquinol-8 [cytosol] + Nitrate [cytosol] -> Nitrite [cytosol] + H2O [cytosol] + Ubiquinone-8 [cytosol] + 2 H+ [extracellular space] | several | - | Soil796|Soil796.peg.1613 | -
MNXR101912_e | Nitrite [cytosol] -> Nitrite [extracellular space] | several | - | Soil796|Soil796.peg.664 | -
MNXR101984_c | H+ [extracellular space] + Nitrite [extracellular space] <-> H+ [cytosol] + Nitrite [cytosol] | several | - | Soil796|Soil796.peg.3792 | -
MNXR101995_e | Nitrite [cytosol] + Nitrate [extracellular space] -> Nitrate [cytosol] + Nitrite [extracellular space] | several | - | - | -
MNXR101988_e | 2 H+ [cytosol] + Nitrate [cytosol] + Menaquinol 8 [cytosol] -> Nitrite [cytosol] + H2O [cytosol] + Menaquinone 8 [cytosol] + 2 H+ [extracellular space] | several | - | Soil796|Soil796.peg.4376 | -
MNXR99638_e | Succinate [cytosol] + Menaquinone 8 [cytosol] + 2 H+ [extracellular space] -> 2 H+ [cytosol] + Menaquinol 8 [cytosol] + Fumarate [cytosol] | several | - | Soil796|Soil796.peg.3123 | -
MNXR97032_e | 2 H+ [cytosol] + Menaquinol 8 [cytosol] + 0.5 O2 [cytosol] -> H2O [cytosol] + Menaquinone 8 [cytosol] + 2 H+ [extracellular space] | several | - | Soil796|Soil796.peg.123 | -
MNXR138201_e | H+ [cytosol] + Menaquinol 8 [cytosol] + 2 Ferricytochrome c C42H52FeN8O6S2 [cytosol] -> Menaquinone 8 [cytosol] + 3 H+ [extracellular space] + 2 Ferrocytochrome C [cytosol] | several | - | Soil796|Soil796.peg.2588 | -
MNXR138189_e | 4 H+ [cytosol] + 0.5 O2 [cytosol] + 2 Ferrocytochrome C [cytosol] -> H2O [cytosol] + 2 H+ [extracellular space] + 2 Ferricytochrome c C42H52FeN8O6S2 [cytosol] | several | - | Soil796|Soil796.peg.3094 | -
MNXR96965_e | 2 H+ [cytosol] + Ubiquinol [cytosol] + 2 Ferricytochrome c C42H52FeN8O6S2 [cytosol] -> Ubiquinone [cytosol] + 2 H+ [extracellular space] + 2 Ferrocytochrome c C42H53FeN8O6S2 [cytosol] | several | - | Soil796|Soil796.peg.171 | -
export_MNXM93 | Fumarate [cytosol] -> Fumarate [extracellular space] | several | - | - | -
MNXR99711_e | 2 H+ [extracellular space] + Fumarate [extracellular space] -> 2 H+ [cytosol] + Fumarate [cytosol] | several | - | Soil796|Soil796.peg.360 | -
MNXR102059_e | 2 H+ [cytosol] + Menaquinol 7 [cytosol] + Nitrate [cytosol] -> Nitrite [cytosol] + Menaquinone 7 [cytosol] + H2O [cytosol] + 2 H+ [extracellular space] | several | - | Soil796|Soil796.peg.1947 or (Soil796|Soil796.peg.1267 and Soil796|Soil796.peg.1945 and Soil796|Soil796.peg.1946) | -
MNXR101993_c | H+ [extracellular space] + Nitrate [extracellular space] <-> H+ [cytosol] + Nitrate [cytosol] | several | - | Soil796|Soil796.peg.4044 or Soil796|Soil796.peg.3650 or Soil796|Soil796.peg.2216 or Soil796|Soil796.peg.2170 | -
MNXR102090_e | O2 [extracellular space] <-> O2 [cytosol] | several | - | - | -
MNXR102304_e | H2O [cytosol] + ATP [cytosol] + 1,2-didodecanoyl-sn-glycerol 3-phosphate [cytosol] -> H+ [cytosol] + ADP [cytosol] + Phosphate [cytosol] + 1,2-didodecanoyl-sn-glycerol 3-phosphate [extracellular space] | several | - | Soil796|Soil796.peg.159 or Soil796|Soil796.peg.3140 | -
MNXR102305_e | H2O [cytosol] + ATP [cytosol] + 1,2-ditetradecanoyl-sn-glycerol 3-phosphate [cytosol] -> H+ [cytosol] + ADP [cytosol] + Phosphate [cytosol] + 1,2-ditetradecanoyl-sn-glycerol 3-phosphate [extracellular space] | several | - | Soil796|Soil796.peg.159 or Soil796|Soil796.peg.3140 | -
MNXR102306_e | H2O [cytosol] + ATP [cytosol] + 1,2-ditetradec-7-enoyl-sn-glycerol 3-phosphate [cytosol] -> H+ [cytosol] + ADP [cytosol] + Phosphate [cytosol] + 1,2-ditetradec-7-enoyl-sn-glycerol 3-phosphate [extracellular space] | several | - | Soil796|Soil796.peg.159 or Soil796|Soil796.peg.3140 | -
MNXR102307_e | 1,2-dihexadecanoyl-sn-glycerol 3-phosphate [cytosol] + H2O [cytosol] + ATP [cytosol] -> H+ [cytosol] + ADP [cytosol] + Phosphate [cytosol] + 1,2-dihexadecanoyl-sn-glycerol 3-phosphate [extracellular space] | several | - | Soil796|Soil796.peg.3584 | -
MNXR102308_e | H2O [cytosol] + ATP [cytosol] + 1,2-dihexadec-9-enoyl-sn-glycerol 3-phosphate [cytosol] -> H+ [cytosol] + ADP [cytosol] + Phosphate [cytosol] + 1,2-dihexadec-9-enoyl-sn-glycerol 3-phosphate [extracellular space] | several | - | (Soil796|Soil796.peg.923 and Soil796|Soil796.peg.924 and Soil796|Soil796.peg.925 and Soil796|Soil796.peg.926) or (Soil796|Soil796.peg.922 and Soil796|Soil796.peg.923 and Soil796|Soil796.peg.924 and Soil796|Soil796.peg.925 and Soil796|Soil796.peg.926) | -
MNXR102309_e | H2O [cytosol] + ATP [cytosol] + 1,2-dioctadecanoyl-sn-glycerol 3-phosphate [cytosol] -> H+ [cytosol] + ADP [cytosol] + Phosphate [cytosol] + 1,2-dioctadecanoyl-sn-glycerol 3-phosphate [extracellular space] | several | - | Soil796|Soil796.peg.3249 or Soil796|Soil796.peg.5095 or Soil796|Soil796.peg.5111 | -
MNXR102310_e | H2O [cytosol] + ATP [cytosol] + 1,2-dioctadec-11-enoyl-sn-glycerol 3-phosphate [cytosol] -> H+ [cytosol] + ADP [cytosol] + Phosphate [cytosol] + 1,2-dioctadec-11-enoyl-sn-glycerol 3-phosphate [extracellular space] | several | - | Soil796|Soil796.peg.5095 or Soil796|Soil796.peg.5111 | -
MNXR102441_e | H2O [cytosol] + Phosphatidylethanolamine (didodecanoyl, n-C12:0) [cytosol] + ATP [cytosol] -> H+ [cytosol] + ADP [cytosol] + Phosphate [cytosol] + Phosphatidylethanolamine (didodecanoyl, n-C12:0) [extracellular space] | several | - | Soil796|Soil796.peg.1076 or Soil796|Soil796.peg.159 or Soil796|Soil796.peg.3140 | -
MNXR102442_e | H2O [cytosol] + Phosphatidylethanolamine (ditetradecanoyl, n-C14:0) [cytosol] + ATP [cytosol] -> H+ [cytosol] + ADP [cytosol] + Phosphate [cytosol] + Phosphatidylethanolamine (ditetradecanoyl, n-C14:0) [extracellular space] | several | - | Soil796|Soil796.peg.1076 or Soil796|Soil796.peg.159 or Soil796|Soil796.peg.3140 | -
MNXR102443_e | H2O [cytosol] + ATP [cytosol] + Phosphatidylethanolamine (ditetradec-7-enoyl, n-C14:1) [cytosol] -> H+ [cytosol] + ADP [cytosol] + Phosphate [cytosol] + Phosphatidylethanolamine (ditetradec-7-enoyl, n-C14:1) [extracellular space] | several | - | Soil796|Soil796.peg.1076 or Soil796|Soil796.peg.159 or Soil796|Soil796.peg.3140 | -
MNXR102444_e | H2O [cytosol] + ATP [cytosol] + Phosphatidylethanolamine (dihexadecanoyl, n-C16:0) [cytosol] -> H+ [cytosol] + ADP [cytosol] + Phosphate [cytosol] + Phosphatidylethanolamine (dihexadecanoyl, n-C16:0) [extracellular space] | several | - | Soil796|Soil796.peg.4285 | -
MNXR102445_e | H2O [cytosol] + ATP [cytosol] + Phosphatidylethanolamine (dihexadec-9enoyl, n-C16:1) [cytosol] -> H+ [cytosol] + ADP [cytosol] + Phosphate [cytosol] + Phosphatidylethanolamine (dihexadec-9enoyl, n-C16:1) [extracellular space] | several | - | Soil796|Soil796.peg.987 | -
MNXR102450_e | H2O [cytosol] + ATP [cytosol] + Phosphatidylethanolamine (dioctadecanoyl, n-C18:0) [cytosol] -> H+ [cytosol] + ADP [cytosol] + Phosphate [cytosol] + Phosphatidylethanolamine (dioctadecanoyl, n-C18:0) [extracellular space] | several | - | Soil796|Soil796.peg.615 or (Soil796|Soil796.peg.4746 and Soil796|Soil796.peg.615) | -
MNXR102459_e | H2O [cytosol] + Phosphatidylethanolamine (dioctadec-11-enoyl, n-C18:1) [cytosol] + ATP [cytosol] -> H+ [cytosol] + ADP [cytosol] + Phosphate [cytosol] + Phosphatidylethanolamine (dioctadec-11-enoyl, n-C18:1) [extracellular space] | several | - | Soil796|Soil796.peg.159 or Soil796|Soil796.peg.3140 | -
MNXR102516_e | Phosphatidylglycerol (didodecanoyl, n-C12:0) [cytosol] + H2O [cytosol] + ATP [cytosol] -> H+ [cytosol] + ADP [cytosol] + Phosphate [cytosol] + Phosphatidylglycerol (didodecanoyl, n-C12:0) [extracellular space] | several | - | Soil796|Soil796.peg.159 or Soil796|Soil796.peg.3140 | -
MNXR102517_e | H2O [cytosol] + ATP [cytosol] + Phosphatidylglycerol (ditetradecanoyl, n-C14:0) [cytosol] -> H+ [cytosol] + ADP [cytosol] + Phosphate [cytosol] + Phosphatidylglycerol (ditetradecanoyl, n-C14:0) [extracellular space] | several | - | Soil796|Soil796.peg.159 or Soil796|Soil796.peg.3140 | -
MNXR102518_e | H2O [cytosol] + Phosphatidylglycerol (ditetradec-7-enoyl, n-C14:1) [cytosol] + ATP [cytosol] -> H+ [cytosol] + ADP [cytosol] + Phosphate [cytosol] + Phosphatidylglycerol (ditetradec-7-enoyl, n-C14:1) [extracellular space] | several | - | Soil796|Soil796.peg.159 or Soil796|Soil796.peg.3140 | -
MNXR102519_e | H2O [cytosol] + ATP [cytosol] + Phosphatidylglycerol (dihexadecanoyl, n-C16:0) [cytosol] -> H+ [cytosol] + ADP [cytosol] + Phosphate [cytosol] + Phosphatidylglycerol (dihexadecanoyl, n-C16:0) [extracellular space] | several | - | - | -
MNXR102520_e | H2O [cytosol] + ATP [cytosol] + Phosphatidylglycerol (dihexadec-9-enoyl, n-C16:1) [cytosol] -> H+ [cytosol] + ADP [cytosol] + Phosphate [cytosol] + Phosphatidylglycerol (dihexadec-9-enoyl, n-C16:1) [extracellular space] | several | - | Soil796|Soil796.peg.160 or Soil796|Soil796.peg.3092 or Soil796|Soil796.peg.748 | -
MNXR102521_e | H2O [cytosol] + ATP [cytosol] + Phosphatidylglycerol (dioctadecanoyl, n-C18:0) [cytosol] -> H+ [cytosol] + ADP [cytosol] + Phosphate [cytosol] + Phosphatidylglycerol (dioctadecanoyl, n-C18:0) [extracellular space] | several | - | Soil796|Soil796.peg.135 | -
MNXR102524_e | Phosphatidylglycerol (dioctadec-11-enoyl, n-C18:1) [cytosol] + H2O [cytosol] + ATP [cytosol] -> H+ [cytosol] + ADP [cytosol] + Phosphate [cytosol] + Phosphatidylglycerol (dioctadec-11-enoyl, n-C18:1) [extracellular space] | several | - | Soil796|Soil796.peg.130 | -
MNXR102550_e | H2O [cytosol] + ATP [cytosol] + Phosphatidylglycerophosphate (didodecanoyl, n-C12:0) [cytosol] -> H+ [cytosol] + ADP [cytosol] + Phosphate [cytosol] + Phosphatidylglycerophosphate (didodecanoyl, n-C12:0) [extracellular space] | several | - | Soil796|Soil796.peg.1076 or Soil796|Soil796.peg.159 or Soil796|Soil796.peg.3140 | -
MNXR102551_e | H2O [cytosol] + ATP [cytosol] + Phosphatidylglycerophosphate (ditetradecanoyl, n-C14:0) [cytosol] -> H+ [cytosol] + ADP [cytosol] + Phosphate [cytosol] + Phosphatidylglycerophosphate (ditetradecanoyl, n-C14:0) [extracellular space] | several | - | Soil796|Soil796.peg.1076 or Soil796|Soil796.peg.159 or Soil796|Soil796.peg.3140 | -
MNXR102552_e | H2O [cytosol] + ATP [cytosol] + Phosphatidylglycerophosphate (ditetradec-7-enoyl, n-C14:1) [cytosol] -> H+ [cytosol] + ADP [cytosol] + Phosphate [cytosol] + Phosphatidylglycerophosphate (ditetradec-7-enoyl, n-C14:1) [extracellular space] | several | - | Soil796|Soil796.peg.1076 or Soil796|Soil796.peg.159 or Soil796|Soil796.peg.3140 | -
MNXR102553_e | H2O [cytosol] + ATP [cytosol] + Phosphatidylglycerophosphate (dihexadecanoyl, n-C16:0) [cytosol] -> H+ [cytosol] + ADP [cytosol] + Phosphate [cytosol] + Phosphatidylglycerophosphate (dihexadecanoyl, n-C16:0) [extracellular space] | several | - | - | -
MNXR102554_e | H2O [cytosol] + ATP [cytosol] + Phosphatidylglycerophosphate (dihexadec-9-enoyl, n-C16:1) [cytosol] -> H+ [cytosol] + ADP [cytosol] + Phosphate [cytosol] + Phosphatidylglycerophosphate (dihexadec-9-enoyl, n-C16:1) [extracellular space] | several | - | - | -
MNXR102555_e | H2O [cytosol] + ATP [cytosol] + Phosphatidylglycerophosphate (dioctadecanoyl, n-C18:0) [cytosol] -> H+ [cytosol] + ADP [cytosol] + Phosphate [cytosol] + Phosphatidylglycerophosphate (dioctadecanoyl, n-C18:0) [extracellular space] | several | - | - | -
MNXR102558_e | H2O [cytosol] + ATP [cytosol] + Phosphatidylglycerophosphate (dioctadec-11-enoyl, n-C18:1) [cytosol] -> H+ [cytosol] + ADP [cytosol] + Phosphate [cytosol] + Phosphatidylglycerophosphate (dioctadec-11-enoyl, n-C18:1) [extracellular space] | several | - | - | -
MNXR102624_e | H2O [cytosol] + Protoheme [cytosol] + ATP [cytosol] -> H+ [cytosol] + ADP [cytosol] + Phosphate [cytosol] + Protoheme [extracellular space] | several | - | Soil796|Soil796.peg.3316 or Soil796|Soil796.peg.3317 | -
MNXR102870_e | H2O [cytosol] + ATP [cytosol] + Phosphate [extracellular space] -> H+ [cytosol] + ADP [cytosol] + 2 Phosphate [cytosol] | several | - | - | -
MNXR102872_e | H+ [extracellular space] + Phosphate [extracellular space] <-> H+ [cytosol] + Phosphate [cytosol] | several | - | - | -
MNXR100808_e | Diphosphate [cytosol] + H2O [cytosol] -> 2 Phosphate [cytosol] + H+ [extracellular space] | several | - | Soil796|Soil796.peg.2295 | -
MNXR103385_e | H+ [extracellular space] + Pyruvate [extracellular space] <-> H+ [cytosol] + Pyruvate [cytosol] | several | - | Soil796|Soil796.peg.4301 | -
MNXR103387_e | Pyruvate [extracellular space] + Sodium [extracellular space] -> Pyruvate [cytosol] + Sodium [cytosol] | several | - | Soil796|Soil796.peg.288 or Soil796|Soil796.peg.3198 or Soil796|Soil796.peg.904 | -